A KEGG organism pathway
Organism: Staphylococcus felis (Prokaryotes > Bacteria > Bacilli > Staphylococcus)
Derived from the reference map by orthology, which does not show that the pathway is active here.
Only part of this genome's gene assignments is listed here.

[Reaction sequence 1]
1) Pyruvate => (S)-2-Acetolactate. (S)-2-Acetolactate + CO2 <=> 2 Pyruvate (R00226, EC 2.2.1.6). Catalysed by acetolactate synthase I/II/III large subunit: ilvB (C7J90_11785); acetolactate synthase I/III small subunit: ilvN (C7J90_11790).
2) (S)-2-Acetolactate <=> 3-Hydroxy-3-methyl-2-oxobutanoic acid (R05071, EC 1.1.1.86). Catalysed by ketol-acid reductoisomerase: C7J90_11795.
3) 3-Hydroxy-3-methyl-2-oxobutanoic acid => (R)-2,3-Dihydroxy-3-methylbutanoate. (R)-2,3-Dihydroxy-3-methylbutanoate + NADP+ <=> 3-Hydroxy-3-methyl-2-oxobutanoic acid + NADPH + H+ (R04440, EC 1.1.1.86). Catalysed by ketol-acid reductoisomerase: C7J90_11795.
- Alternative to steps 2-3: (S)-2-Acetolactate => (R)-2,3-Dihydroxy-3-methylbutanoate. (R)-2,3-Dihydroxy-3-methylbutanoate + NADP+ <=> (S)-2-Acetolactate + NADPH + H+ (R04439, EC 1.1.1.86). Catalysed by ketol-acid reductoisomerase: C7J90_11795.
4) (R)-2,3-Dihydroxy-3-methylbutanoate => 3-Methyl-2-oxobutanoic acid. (R)-2,3-Dihydroxy-3-methylbutanoate <=> 3-Methyl-2-oxobutanoic acid + H2O (R04441, EC 4.2.1.9). Catalysed by dihydroxy-acid dehydratase: ilvD (C7J90_11780).
5) 3-Methyl-2-oxobutanoic acid <=> L-Valine. L-Valine + 2-Oxoglutarate <=> 3-Methyl-2-oxobutanoic acid + L-Glutamate (R01214, EC 2.6.1.42). Catalysed by branched-chain amino acid aminotransferase: C7J90_01875.
6) New starting compound: 2-Oxobutanoate => (S)-2-Aceto-2-hydroxybutanoate. Pyruvate + 2-Oxobutanoate <=> (S)-2-Aceto-2-hydroxybutanoate + CO2 (R08648, EC 2.2.1.6). Catalysed by acetolactate synthase I/II/III large subunit: ilvB; acetolactate synthase I/III small subunit: ilvN.
7) (S)-2-Aceto-2-hydroxybutanoate <=> (R)-3-Hydroxy-3-methyl-2-oxopentanoate (R05069, EC 1.1.1.86). Catalysed by ketol-acid reductoisomerase: C7J90_11795.
8) (R)-3-Hydroxy-3-methyl-2-oxopentanoate => (R)-2,3-Dihydroxy-3-methylpentanoate. (R)-2,3-Dihydroxy-3-methylpentanoate + NADP+ <=> (R)-3-Hydroxy-3-methyl-2-oxopentanoate + NADPH + H+ (R05068, EC 1.1.1.86). Catalysed by ketol-acid reductoisomerase: C7J90_11795.
9) (R)-2,3-Dihydroxy-3-methylpentanoate => (S)-3-Methyl-2-oxopentanoic acid. (R)-2,3-Dihydroxy-3-methylpentanoate <=> (S)-3-Methyl-2-oxopentanoic acid + H2O (R05070, EC 4.2.1.9). Catalysed by dihydroxy-acid dehydratase: ilvD.
10) (S)-3-Methyl-2-oxopentanoic acid <=> L-Isoleucine. L-Isoleucine + 2-Oxoglutarate <=> (S)-3-Methyl-2-oxopentanoic acid + L-Glutamate (R02199, EC 2.6.1.42). Catalysed by branched-chain amino acid aminotransferase: C7J90_01875.

[Reaction sequence 2 (genes listed for only part of it)]
1) L-Aspartate => 4-Phospho-L-aspartate. ATP + L-Aspartate <=> ADP + 4-Phospho-L-aspartate (R00480, EC 2.7.2.4). Catalysed by aspartate kinase: C7J90_08410.
2) 4-Phospho-L-aspartate => L-Aspartate 4-semialdehyde. L-Aspartate 4-semialdehyde + Orthophosphate + NADP+ <=> 4-Phospho-L-aspartate + NADPH + H+ (R02291, EC 1.2.1.11). Catalysed by aspartate-semialdehyde dehydrogenase: C7J90_08635.
3) L-Aspartate 4-semialdehyde => L-Homoserine. L-Homoserine + NAD+ <=> L-Aspartate 4-semialdehyde + NADH + H+ (R01773, EC 1.1.1.3). Catalysed by homoserine dehydrogenase: C7J90_08415. Alternatively: L-Homoserine + NADP+ <=> L-Aspartate 4-semialdehyde + NADPH + H+ (R01775, EC 1.1.1.3). Catalysed by homoserine dehydrogenase: C7J90_08415.
4) L-Homoserine => O-Succinyl-L-homoserine. Succinyl-CoA + L-Homoserine <=> CoA + O-Succinyl-L-homoserine (R01777, EC 2.3.1.46). Catalysed by homoserine O-acetyltransferase/O-succinyltransferase: C7J90_03040.
5) O-Succinyl-L-homoserine => L-Cystathionine. O-Succinyl-L-homoserine + L-Cysteine <=> L-Cystathionine + Succinate (R03260, EC 2.5.1.48). Catalysed by cystathionine gamma-synthase: C7J90_02795.
6) From the product of step 3: L-Homoserine => O-Phospho-L-homoserine. ATP + L-Homoserine <=> ADP + O-Phospho-L-homoserine (R01771, EC 2.7.1.39). Catalysed by homoserine kinase: C7J90_08425.
7) O-Phospho-L-homoserine => L-Cystathionine. Reaction R13363.
8) L-Cystathionine => L-Homocysteine. L-Cystathionine + H2O <=> L-Homocysteine + Ammonia + Pyruvate (R01286, EC 4.4.1.13). Catalysed by cysteine-S-conjugate beta-lyase: C7J90_02800.
9) L-Homocysteine => L-Methionine. 5-Methyltetrahydrofolate + L-Homocysteine <=> Tetrahydrofolate + L-Methionine (R00946, EC 2.1.1.13). Catalysed by methionine synthase / methylenetetrahydrofolate reductase (NADH): C7J90_02805. Alternatively: 5-Methyltetrahydropteroyltri-L-glutamate + L-Homocysteine <=> Tetrahydropteroyltri-L-glutamate + L-Methionine (R04405, EC 2.1.1.14). Catalysed by 5-methyltetrahydropteroyltriglutamate--homocysteine methyltransferase: metE (C7J90_02810).

[Reaction sequence 3]
1) Phosphoenolpyruvate + D-Erythrose 4-phosphate => 2-Dehydro-3-deoxy-D-arabino-heptonate 7-phosphate. Phosphoenolpyruvate + D-Erythrose 4-phosphate + H2O <=> 2-Dehydro-3-deoxy-D-arabino-heptonate 7-phosphate + Orthophosphate (R01826, EC 2.5.1.54). Catalysed by 3-deoxy-7-phosphoheptulonate synthase / chorismate mutase: C7J90_10220.
2) 2-Dehydro-3-deoxy-D-arabino-heptonate 7-phosphate => 3-Dehydroquinate. 2-Dehydro-3-deoxy-D-arabino-heptonate 7-phosphate <=> 3-Dehydroquinate + Orthophosphate (R03083, EC 4.2.3.4). Catalysed by 3-dehydroquinate synthase: C7J90_08940.
3) 3-Dehydroquinate => 3-Dehydroshikimate. 3-Dehydroquinate <=> 3-Dehydroshikimate + H2O (R03084, EC 4.2.1.10). Catalysed by 3-dehydroquinate dehydratase I: aroD (C7J90_06235).
4) 3-Dehydroshikimate => Shikimate. Shikimate + NADP+ <=> 3-Dehydroshikimate + NADPH + H+ (R02413, EC 1.1.1.25). Catalysed by shikimate dehydrogenase: aroE (C7J90_09565).
5) Shikimate => Shikimate 3-phosphate. ATP + Shikimate <=> ADP + Shikimate 3-phosphate (R02412, EC 2.7.1.71). Catalysed by shikimate kinase: C7J90_09240.
6) Shikimate 3-phosphate => 5-O-(1-Carboxyvinyl)-3-phosphoshikimate. Phosphoenolpyruvate + Shikimate 3-phosphate <=> Orthophosphate + 5-O-(1-Carboxyvinyl)-3-phosphoshikimate (R03460, EC 2.5.1.19). Catalysed by 3-phosphoshikimate 1-carboxyvinyltransferase: aroA (C7J90_08935).
7) 5-O-(1-Carboxyvinyl)-3-phosphoshikimate => Chorismate. 5-O-(1-Carboxyvinyl)-3-phosphoshikimate <=> Chorismate + Orthophosphate (R01714, EC 4.2.3.5). Catalysed by chorismate synthase: C7J90_08945.

[Reaction sequence 4]
1) Glycerone phosphate <=> D-Glyceraldehyde 3-phosphate. D-Glyceraldehyde 3-phosphate <=> Glycerone phosphate (R01015, EC 5.3.1.1). Catalysed by triosephosphate isomerase (TIM): C7J90_00745.
2) D-Glyceraldehyde 3-phosphate <=> 3-Phospho-D-glyceroyl phosphate. D-Glyceraldehyde 3-phosphate + Orthophosphate + NAD+ <=> 3-Phospho-D-glyceroyl phosphate + NADH + H+ (R01061, EC 1.2.1.12, 1.2.1.59). Catalysed by glyceraldehyde 3-phosphate dehydrogenase (phosphorylating): gap (C7J90_00755); glyceraldehyde-3-phosphate dehydrogenase (NAD(P)+) (phosphorylating): C7J90_09985. Alternatively: D-Glyceraldehyde 3-phosphate + Orthophosphate + NADP+ <=> 3-Phospho-D-glyceroyl phosphate + NADPH + H+ (R01063, EC 1.2.1.59). Catalysed by glyceraldehyde-3-phosphate dehydrogenase (NAD(P)+) (phosphorylating): C7J90_09985.
3) 3-Phospho-D-glyceroyl phosphate <=> 3-Phospho-D-glycerate. ATP + 3-Phospho-D-glycerate <=> ADP + 3-Phospho-D-glyceroyl phosphate (R01512, EC 2.7.2.3). Catalysed by phosphoglycerate kinase: pgk (C7J90_00750).
4) 3-Phospho-D-glycerate <=> 2-Phospho-D-glycerate. 2-Phospho-D-glycerate <=> 3-Phospho-D-glycerate (R01518, EC 5.4.2.11, 5.4.2.12). Catalysed by 2,3-bisphosphoglycerate-dependent phosphoglycerate mutase: gpmA (C7J90_04150); 2,3-bisphosphoglycerate-independent phosphoglycerate mutase: C7J90_00740.
5) 2-Phospho-D-glycerate <=> Phosphoenolpyruvate. 2-Phospho-D-glycerate <=> Phosphoenolpyruvate + H2O (R00658, EC 4.2.1.11). Catalysed by enolase 1/2/3: C7J90_00735.
6) Phosphoenolpyruvate => Pyruvate. ATP + Pyruvate <=> ADP + Phosphoenolpyruvate (R00200, EC 2.7.1.40). Catalysed by pyruvate kinase: pyk (C7J90_10025).

[Reaction sequence 5 (genes listed for only part of it)]
1) Chorismate => Anthranilate. Chorismate + Ammonia <=> Anthranilate + Pyruvate + H2O (R00985, EC 4.1.3.27). Catalysed by anthranilate synthase component I: C7J90_04775; anthranilate synthase component II: C7J90_04780. Alternatively: Chorismate + L-Glutamine <=> Anthranilate + Pyruvate + L-Glutamate (R00986, EC 4.1.3.27). Catalysed by anthranilate synthase component I: C7J90_04775; anthranilate synthase component II: C7J90_04780.
2) Anthranilate => N-(5-Phospho-D-ribosyl)anthranilate. N-(5-Phospho-D-ribosyl)anthranilate + Diphosphate <=> Anthranilate + 5-Phospho-alpha-D-ribose 1-diphosphate (R01073, EC 2.4.2.18). Catalysed by anthranilate phosphoribosyltransferase: trpD (C7J90_04785).
3) N-(5-Phospho-D-ribosyl)anthranilate => 1-(2-Carboxyphenylamino)-1-deoxy-D-ribulose 5-phosphate. Reaction R03509.
4) 1-(2-Carboxyphenylamino)-1-deoxy-D-ribulose 5-phosphate => Indoleglycerol phosphate. 1-(2-Carboxyphenylamino)-1-deoxy-D-ribulose 5-phosphate <=> Indoleglycerol phosphate + CO2 + H2O (R03508, EC 4.1.1.48). Catalysed by indole-3-glycerol phosphate synthase: C7J90_04790.
5) Indoleglycerol phosphate => L-Tryptophan. L-Serine + Indoleglycerol phosphate <=> L-Tryptophan + D-Glyceraldehyde 3-phosphate + H2O (R02722, EC 4.2.1.20). Catalysed by tryptophan synthase alpha chain: C7J90_04800; tryptophan synthase beta chain: C7J90_04795.

[Reaction sequence 6]
1) D-Fructose 6-phosphate + D-Glyceraldehyde 3-phosphate <=> D-Erythrose 4-phosphate + D-Xylulose 5-phosphate (R01067, EC 2.2.1.1). Catalysed by transketolase: tkt (C7J90_08485).
2) D-Erythrose 4-phosphate + D-Fructose 6-phosphate <=> Sedoheptulose 7-phosphate + D-Glyceraldehyde 3-phosphate. Sedoheptulose 7-phosphate + D-Glyceraldehyde 3-phosphate <=> D-Erythrose 4-phosphate + D-Fructose 6-phosphate (R08575, EC 2.2.1.2). Catalysed by transaldolase: C7J90_10415.
3) Sedoheptulose 7-phosphate + D-Glyceraldehyde 3-phosphate <=> D-Ribose 5-phosphate + D-Xylulose 5-phosphate (R01641, EC 2.2.1.1). Catalysed by transketolase: tkt.
4) D-Xylulose 5-phosphate <=> D-Ribulose 5-phosphate. D-Ribulose 5-phosphate <=> D-Xylulose 5-phosphate (R01529, EC 5.1.3.1). Catalysed by ribulose-phosphate 3-epimerase: C7J90_07875.
5) D-Ribulose 5-phosphate <=> D-Ribose 5-phosphate. D-Ribose 5-phosphate <=> D-Ribulose 5-phosphate (R01056, EC 5.3.1.6). Catalysed by ribose 5-phosphate isomerase A: C7J90_05440.

[Reaction sequence 7]
1) D-Ribulose 5-phosphate + Formaldehyde <=> D-arabino-Hex-3-ulose 6-phosphate (R05338, EC 4.1.2.43). Catalysed by 3-hexulose-6-phosphate synthase: hxlA (C7J90_01805).
2) D-arabino-Hex-3-ulose 6-phosphate <=> D-Fructose 6-phosphate (R05339, EC 5.3.1.27). Catalysed by 6-phospho-3-hexuloisomerase: hxlB (C7J90_01800).
3) D-Fructose 6-phosphate <=> D-Fructose 1,6-bisphosphate. ATP + D-Fructose 6-phosphate <=> ADP + D-Fructose 1,6-bisphosphate (R00756, EC 2.7.1.11). Catalysed by 6-phosphofructokinase 1: pfkA (C7J90_10030).
4) D-Fructose 1,6-bisphosphate <=> D-Glyceraldehyde 3-phosphate. D-Fructose 1,6-bisphosphate <=> Glycerone phosphate + D-Glyceraldehyde 3-phosphate (R01068, EC 4.1.2.13). Catalysed by fructose-bisphosphate aldolase, class I: C7J90_04085; fructose-bisphosphate aldolase, class II: fba (C7J90_00300).

[Reaction sequence 8]
1) Oxaloacetate + Acetyl-CoA => Citrate. Citrate + CoA <=> Acetyl-CoA + H2O + Oxaloacetate (R00351, EC 2.3.3.5). Catalysed by 2-methylcitrate synthase: C7J90_10020.
2) Citrate => Isocitrate. Citrate <=> cis-Aconitate + H2O (R01325, EC 4.2.1.3). Catalysed by aconitate hydratase A / 2-methylisocitrate dehydratase: acnA (C7J90_08535). Then: Isocitrate <=> cis-Aconitate + H2O (R01900, EC 4.2.1.3). Catalysed by aconitate hydratase A / 2-methylisocitrate dehydratase: acnA. Alternatively: Citrate <=> Isocitrate (R01324, EC 4.2.1.3). Catalysed by aconitate hydratase A / 2-methylisocitrate dehydratase: acnA.
3) Isocitrate => 2-Oxoglutarate. Isocitrate + NADP+ <=> Oxalosuccinate + NADPH + H+ (R01899, EC 1.1.1.42). Catalysed by isocitrate dehydrogenase: C7J90_10015. Then: Oxalosuccinate <=> 2-Oxoglutarate + CO2 (R00268, EC 1.1.1.42). Catalysed by isocitrate dehydrogenase: C7J90_10015. Alternatively: Isocitrate + NADP+ <=> 2-Oxoglutarate + CO2 + NADPH + H+ (R00267, EC 1.1.1.42). Catalysed by isocitrate dehydrogenase: C7J90_10015.

[Reaction sequence 9]
1) Carbamoyl phosphate + L-Ornithine => L-Citrulline. Carbamoyl phosphate + L-Ornithine <=> Orthophosphate + L-Citrulline (R01398, EC 2.1.3.3). Catalysed by ornithine carbamoyltransferase: argF (C7J90_03750), argF (C7J90_04305).
2) L-Citrulline + L-Aspartate => N-(L-Arginino)succinate. ATP + L-Citrulline + L-Aspartate <=> AMP + Diphosphate + N-(L-Arginino)succinate (R01954, EC 6.3.4.5). Catalysed by argininosuccinate synthase: C7J90_06565.
3) N-(L-Arginino)succinate => L-Arginine + Fumarate. N-(L-Arginino)succinate <=> Fumarate + L-Arginine (R01086, EC 4.3.2.1). Catalysed by argininosuccinate lyase: argH (C7J90_06560).

[Reaction sequence 10]
1) L-Serine => O-Acetyl-L-serine. L-Serine + Acetyl-CoA <=> O-Acetyl-L-serine + CoA (R00586, EC 2.3.1.30). Catalysed by serine O-acetyltransferase: cysE (C7J90_01995).
2) O-Acetyl-L-serine + Hydrogen sulfide => L-Cysteine. O-Acetyl-L-serine + Hydrogen sulfide <=> L-Cysteine + Acetate (R00897, EC 2.5.1.47). Catalysed by cysteine synthase: cysK (C7J90_02175).

[Reaction sequence 11 (genes listed for only part of it)]
1) 5-Phospho-alpha-D-ribose 1-diphosphate => 1-(5-Phospho-D-ribosyl)-ATP. 1-(5-Phospho-D-ribosyl)-ATP + Diphosphate <=> ATP + 5-Phospho-alpha-D-ribose 1-diphosphate (R01071, EC 2.4.2.17). Catalysed by ATP phosphoribosyltransferase: C7J90_04345.
2) 1-(5-Phospho-D-ribosyl)-ATP => Phosphoribosyl-AMP. 1-(5-Phospho-D-ribosyl)-ATP + H2O <=> Phosphoribosyl-AMP + Diphosphate (R04035, EC 3.6.1.31). Catalysed by phosphoribosyl-AMP cyclohydrolase / phosphoribosyl-ATP pyrophosphohydrolase: C7J90_04310.
3) Phosphoribosyl-AMP => 5-(5-Phospho-D-ribosylaminoformimino)-1-(5-phosphoribosyl)-imidazole-4-carboxamide. Phosphoribosyl-AMP + H2O <=> 5-(5-Phospho-D-ribosylaminoformimino)-1-(5-phosphoribosyl)-imidazole-4-carboxamide (R04037, EC 3.5.4.19). Catalysed by phosphoribosyl-AMP cyclohydrolase / phosphoribosyl-ATP pyrophosphohydrolase: C7J90_04310.
4) 5-(5-Phospho-D-ribosylaminoformimino)-1-(5-phosphoribosyl)-imidazole-4-carboxamide <=> N-(5'-Phospho-D-1'-ribulosylformimino)-5-amino-1-(5''-phospho-D-ribosyl)-4-imidazolecarboxamide (R04640, EC 5.3.1.16). Catalysed by phosphoribosylformimino-5-aminoimidazole carboxamide ribotide isomerase: C7J90_04320.
5) N-(5'-Phospho-D-1'-ribulosylformimino)-5-amino-1-(5''-phospho-D-ribosyl)-4-imidazolecarboxamide => D-erythro-1-(Imidazol-4-yl)glycerol 3-phosphate. N-(5'-Phospho-D-1'-ribulosylformimino)-5-amino-1-(5''-phospho-D-ribosyl)-4-imidazolecarboxamide + L-Glutamine <=> D-erythro-1-(Imidazol-4-yl)glycerol 3-phosphate + 1-(5'-Phosphoribosyl)-5-amino-4-imidazolecarboxamide + L-Glutamate (R04558, EC 4.3.2.10). Catalysed by imidazole glycerol-phosphate synthase subunit HisF: C7J90_04315; imidazole glycerol-phosphate synthase subunit HisH: hisH (C7J90_04325).
6) D-erythro-1-(Imidazol-4-yl)glycerol 3-phosphate => 3-(Imidazol-4-yl)-2-oxopropyl phosphate. D-erythro-1-(Imidazol-4-yl)glycerol 3-phosphate <=> 3-(Imidazol-4-yl)-2-oxopropyl phosphate + H2O (R03457, EC 4.2.1.19). Catalysed by imidazoleglycerol-phosphate dehydratase: C7J90_04330.
7) 3-(Imidazol-4-yl)-2-oxopropyl phosphate => L-Histidinol phosphate. L-Histidinol phosphate + 2-Oxoglutarate <=> 3-(Imidazol-4-yl)-2-oxopropyl phosphate + L-Glutamate (R03243, EC 2.6.1.9). Catalysed by histidinol-phosphate aminotransferase: hisC (C7J90_01120), C7J90_04335.
8) L-Histidinol phosphate => L-Histidinol. Reaction R03013.
9) L-Histidinol => L-Histidinal. L-Histidinol + NAD+ <=> L-Histidinal + NADH + H+ (R03012, EC 1.1.1.23). Catalysed by histidinol dehydrogenase: C7J90_04340.
10) L-Histidinal => L-Histidine. L-Histidinal + H2O + NAD+ <=> L-Histidine + NADH + H+ (R01163, EC 1.1.1.23). Catalysed by histidinol dehydrogenase: C7J90_04340.

[Reaction sequence 12 (genes listed for only part of it)]
1) L-Aspartate => 4-Phospho-L-aspartate. Reaction R00480 (C7J90_08410), as in step 1 of reaction sequence 2.
2) 4-Phospho-L-aspartate => L-Aspartate 4-semialdehyde. Reaction R02291 (C7J90_08635), as in step 2 of reaction sequence 2.
3) L-Aspartate 4-semialdehyde => (2S,4S)-4-Hydroxy-2,3,4,5-tetrahydrodipicolinate. L-Aspartate 4-semialdehyde + Pyruvate <=> (2S,4S)-4-Hydroxy-2,3,4,5-tetrahydrodipicolinate + H2O (R10147, EC 4.3.3.7). Catalysed by 4-hydroxy-tetrahydrodipicolinate synthase: C7J90_08640.
4) (2S,4S)-4-Hydroxy-2,3,4,5-tetrahydrodipicolinate => 2,3,4,5-Tetrahydrodipicolinate. 2,3,4,5-Tetrahydrodipicolinate + NAD+ + H2O <=> (2S,4S)-4-Hydroxy-2,3,4,5-tetrahydrodipicolinate + NADH + H+ (R04198, EC 1.17.1.8). Catalysed by 4-hydroxy-tetrahydrodipicolinate reductase: C7J90_08645. Alternatively: 2,3,4,5-Tetrahydrodipicolinate + NADP+ + H2O <=> (2S,4S)-4-Hydroxy-2,3,4,5-tetrahydrodipicolinate + NADPH + H+ (R04199, EC 1.17.1.8). Catalysed by 4-hydroxy-tetrahydrodipicolinate reductase: C7J90_08645.
5) 2,3,4,5-Tetrahydrodipicolinate => N-Acetyl-L-2-amino-6-oxopimelate. 2,3,4,5-Tetrahydrodipicolinate + Acetyl-CoA + H2O <=> N-Acetyl-L-2-amino-6-oxopimelate + CoA (R04364, EC 2.3.1.89). Catalysed by tetrahydrodipicolinate N-acetyltransferase: dapD (C7J90_08650).
6) N-Acetyl-L-2-amino-6-oxopimelate => N6-Acetyl-LL-2,6-diaminoheptanedioate. Reaction R04467.
7) N6-Acetyl-LL-2,6-diaminoheptanedioate => LL-2,6-Diaminoheptanedioate. Reaction R02733.
8) LL-2,6-Diaminoheptanedioate => meso-2,6-Diaminoheptanedioate. Reaction R02735.
9) meso-2,6-Diaminoheptanedioate => L-Lysine. meso-2,6-Diaminoheptanedioate <=> L-Lysine + CO2 (R00451, EC 4.1.1.20). Catalysed by diaminopimelate decarboxylase: lysA (C7J90_08665).

[Reaction sequence 13 (genes listed for only part of it)]
1) L-Methionine => S-Adenosyl-L-methionine. Orthophosphate + Diphosphate + S-Adenosyl-L-methionine <=> ATP + L-Methionine + H2O (R00177, EC 2.5.1.6). Catalysed by S-adenosylmethionine synthetase: C7J90_10445.
2) S-Adenosyl-L-methionine => S-Adenosyl-L-homocysteine. Reaction R10404.
3) S-Adenosyl-L-homocysteine => S-Ribosyl-L-homocysteine. S-Adenosyl-L-homocysteine + H2O <=> S-Ribosyl-L-homocysteine + Adenine (R00194, EC 3.2.2.9). Catalysed by adenosylhomocysteine nucleosidase: C7J90_09580.
4) S-Ribosyl-L-homocysteine => L-Homocysteine. S-Ribosyl-L-homocysteine <=> (S)-4,5-Dihydroxypentane-2,3-dione + L-Homocysteine (R01291, EC 4.4.1.21). Catalysed by S-ribosylhomocysteine lyase: C7J90_00350.
5) L-Homocysteine => L-Cystathionine. O-Acetyl-L-serine + L-Homocysteine <=> L-Cystathionine + Acetate (R10305, EC 2.5.1.134). Catalysed by cystathionine beta-synthase (O-acetyl-L-serine): C7J90_02465.
6) L-Cystathionine => L-Cysteine. L-Cystathionine + H2O <=> L-Cysteine + Ammonia + 2-Oxobutanoate (R01001, EC 4.4.1.1). Catalysed by cystathionine gamma-lyase / homocysteine desulfhydrase: C7J90_02460.

[Reaction sequence 14]
1) Chorismate <=> Prephenate (R01715, EC 5.4.99.5). Catalysed by chorismate mutase: C7J90_09780; 3-deoxy-7-phosphoheptulonate synthase / chorismate mutase: C7J90_10220.
2) Prephenate => Phenylpyruvate. Prephenate <=> Phenylpyruvate + H2O + CO2 (R01373, EC 4.2.1.51). Catalysed by prephenate dehydratase: C7J90_11515.
3) Phenylpyruvate => L-Phenylalanine. L-Phenylalanine + 2-Oxoglutarate <=> Phenylpyruvate + L-Glutamate (R00694, EC 2.6.1.9). Catalysed by histidinol-phosphate aminotransferase: hisC, C7J90_04335.

[Reaction sequence 15]
1) Chorismate => Prephenate. Reaction R01715 (C7J90_09780, C7J90_10220), as in step 1 of reaction sequence 14.
2) Prephenate => 3-(4-Hydroxyphenyl)pyruvate. Prephenate + NAD+ <=> 3-(4-Hydroxyphenyl)pyruvate + CO2 + NADH + H+ (R01728, EC 1.3.1.12). Catalysed by prephenate dehydrogenase: C7J90_08600.
3) 3-(4-Hydroxyphenyl)pyruvate => L-Tyrosine. L-Tyrosine + 2-Oxoglutarate <=> 3-(4-Hydroxyphenyl)pyruvate + L-Glutamate (R00734, EC 2.6.1.9). Catalysed by histidinol-phosphate aminotransferase: hisC, C7J90_04335.

[Reaction sequence 16 (genes listed for only part of it)]
1) Pyruvate => (R)-2-Methylmalate. Reaction R07399.
2) (R)-2-Methylmalate => 2-Methylmaleate. (R)-2-Methylmalate <=> 2-Methylmaleate + H2O (R03896, EC 4.2.1.35). Catalysed by 3-isopropylmalate/(R)-2-methylmalate dehydratase large subunit: leuC (C7J90_11810); 3-isopropylmalate/(R)-2-methylmalate dehydratase small subunit: leuD (C7J90_11815).
3) 2-Methylmaleate => D-erythro-3-Methylmalate. 2-Methylmaleate + H2O <=> D-erythro-3-Methylmalate (R03898, EC 4.2.1.35). Catalysed by 3-isopropylmalate/(R)-2-methylmalate dehydratase large subunit: leuC; 3-isopropylmalate/(R)-2-methylmalate dehydratase small subunit: leuD.
4) D-erythro-3-Methylmalate => 2-Oxobutanoate. 2-Oxobutanoate + CO2 + NADH + H+ <=> D-erythro-3-Methylmalate + NAD+ (R00994, EC 1.1.1.85). Catalysed by 3-isopropylmalate dehydrogenase: leuB (C7J90_11805).

[Further reactions]
- N-Succinyl-LL-2,6-diaminoheptanedioate => LL-2,6-Diaminoheptanedioate. N-Succinyl-LL-2,6-diaminoheptanedioate + H2O <=> Succinate + LL-2,6-Diaminoheptanedioate (R02734, EC 3.5.1.18). Catalysed by succinyl-diaminopimelate desuccinylase: C7J90_10290.
- L-Threonine => 2-Oxobutanoate. L-Threonine <=> 2-Oxobutanoate + Ammonia (R00996, EC 4.3.1.19). Catalysed by threonine dehydratase: C7J90_11820.
- L-Arginine => L-Ornithine + Urea. L-Arginine + H2O <=> L-Ornithine + Urea (R00551, EC 3.5.3.1). Catalysed by arginase: rocF (C7J90_03610).
- O-Phospho-L-homoserine => L-Threonine. O-Phospho-L-homoserine + H2O <=> L-Threonine + Orthophosphate (R01466, EC 4.2.3.1). Catalysed by threonine synthase: C7J90_08420.
- (S)-1-Pyrroline-5-carboxylate => L-Proline. L-Proline + NADP+ <=> (S)-1-Pyrroline-5-carboxylate + NADPH + H+ (R01251, EC 1.5.1.2). Catalysed by pyrroline-5-carboxylate reductase: proC (C7J90_09085).
- 3-Phospho-D-glycerate <=> 3-Phosphonooxypyruvate. 3-Phospho-D-glycerate + NAD+ <=> 3-Phosphonooxypyruvate + NADH + H+ (R01513, EC 1.1.1.95). Catalysed by D-3-phosphoglycerate dehydrogenase / 2-oxoglutarate reductase: C7J90_10160.
- L-Arogenate => L-Phenylalanine. L-Arogenate <=> L-Phenylalanine + H2O + CO2 (R00691, EC 4.2.1.51). Catalysed by prephenate dehydratase: C7J90_11515.
- D-Ribose 5-phosphate => 5-Phospho-alpha-D-ribose 1-diphosphate. ATP + D-Ribose 5-phosphate <=> AMP + 5-Phospho-alpha-D-ribose 1-diphosphate (R01049, EC 2.7.6.1). Catalysed by ribose-phosphate pyrophosphokinase: C7J90_02245.
- Pyruvate => Oxaloacetate. ATP + Pyruvate + HCO3- <=> ADP + Orthophosphate + Oxaloacetate (R00344, EC 6.4.1.1). Catalysed by pyruvate carboxylase: C7J90_07395.
- 3-Methyl-2-oxobutanoic acid => alpha-Isopropylmalate. alpha-Isopropylmalate + CoA <=> Acetyl-CoA + 3-Methyl-2-oxobutanoic acid + H2O (R01213, EC 2.3.3.13). Catalysed by 2-isopropylmalate synthase: C7J90_11800.
- alpha-Isopropylmalate => (2R,3S)-3-Isopropylmalate. (2R,3S)-3-Isopropylmalate <=> alpha-Isopropylmalate (R10170, EC 4.2.1.33). Catalysed by 3-isopropylmalate/(R)-2-methylmalate dehydratase large subunit: leuC; 3-isopropylmalate/(R)-2-methylmalate dehydratase small subunit: leuD.
- (2R,3S)-3-Isopropylmalate => 4-Methyl-2-oxopentanoate. (2R,3S)-3-Isopropylmalate + NAD+ <=> 4-Methyl-2-oxopentanoate + CO2 + NADH + H+ (R10052, EC 1.1.1.85). Catalysed by 3-isopropylmalate dehydrogenase: leuB.
- L-Glutamate => L-Glutamine. ATP + L-Glutamate + Ammonia <=> ADP + Orthophosphate + L-Glutamine (R00253, EC 6.3.1.2). Catalysed by glutamine synthetase: glnA (C7J90_08355).
- L-Glutamine => L-Glutamate. 2 L-Glutamate + NADP+ <=> L-Glutamine + 2-Oxoglutarate + NADPH + H+ (R00114, EC 1.4.1.13). Catalysed by glutamate synthase (NADPH) large chain: C7J90_02420; glutamate synthase (NADPH) small chain: C7J90_02415.
- Glycine <=> L-Serine. 5,10-Methylenetetrahydrofolate + Glycine + H2O <=> Tetrahydrofolate + L-Serine (R00945, EC 2.1.2.1). Catalysed by glycine hydroxymethyltransferase: C7J90_00240.
- L-Serine => Pyruvate. L-Serine <=> Pyruvate + Ammonia (R00220, EC 4.3.1.17, 4.3.1.19). Catalysed by L-serine dehydratase: sdaAA (C7J90_04975), sdaAB (C7J90_04980), sdaAB (C7J90_07910), sdaAA (C7J90_07915); threonine dehydratase: C7J90_11820.
- (S)-1-Pyrroline-5-carboxylate => L-Proline. L-Proline + NAD+ <=> (S)-1-Pyrroline-5-carboxylate + NADH + H+ (R01248, EC 1.5.1.2). Catalysed by pyrroline-5-carboxylate reductase: proC.
- O-Phospho-L-serine => L-Cysteine. O-Phospho-L-serine + Hydrogen sulfide <=> L-Cysteine + Orthophosphate (R07274, EC 2.5.1.47). Catalysed by cysteine synthase: cysK.
- L-Histidinol => L-Histidine. L-Histidinol + 2 NAD+ + H2O <=> L-Histidine + 2 NADH + 2 H+ (R01158, EC 1.1.1.23). Catalysed by histidinol dehydrogenase: C7J90_04340.
- L-Leucine <=> 4-Methyl-2-oxopentanoate. L-Leucine + 2-Oxoglutarate <=> 4-Methyl-2-oxopentanoate + L-Glutamate (R01090, EC 2.6.1.42). Catalysed by branched-chain amino acid aminotransferase: C7J90_01875.

Name of this pathway: Biosynthesis of amino acids - Staphylococcus felis
KEGG pathway sfq01230
Class: Pathway map

[Modules complete in this genome]
- Valine/isoleucine biosynthesis, pyruvate => valine / 2-oxobutanoate => isoleucine (M00019)
- Cysteine biosynthesis, serine => cysteine (M00021)
- Shikimate pathway, phosphoenolpyruvate + erythrose-4P => chorismate (M00022)
- Tryptophan biosynthesis, chorismate => tryptophan (M00023)
- Formaldehyde assimilation, ribulose monophosphate pathway (M00345)
- Citrate cycle, first carbon oxidation, oxaloacetate => 2-oxoglutarate (M00010)
- Glycolysis, core module involving three-carbon compounds (M00002)
- PRPP biosynthesis, ribose-5P => PRPP (M00005)
- Pentose phosphate pathway, non-oxidative phase, fructose-6P => ribose-5P (M00007)
- Methionine biosynthesis, aspartate => homoserine => methionine (M00017)
- Threonine biosynthesis, aspartate => homoserine => threonine (M00018)
- Isoleucine biosynthesis, threonine => 2-oxobutanoate => isoleucine (M00570)
- Pentose phosphate pathway, archaea, fructose-6P => ribose-5P (M00580)
- Leucine biosynthesis, 2-oxoisovalerate => 2-oxoisocaproate (M00432)
- Arginine biosynthesis, ornithine => arginine (M00844)
